One subsystem of 371601.815 (emmamglass/ProbioticsAndWomensHealth), a genome-scale metabolic model of Bacteroides xylanisolvens: 41 reactions.
The model file names no subsystems; reactions are grouped by the subsystem or pathway that their identifiers have in BiGG, VMH, KEGG or MetaCyc, so a group may be only a fragment of its pathway.

- Citrulline [extracellular] <-> Citrulline [cytosol]. TRANS-RXN-227.cm, no gene assigned.
- Adenosine [extracellular] <-> Adenosine [cytosol]. adenosine transport via diffusion (extracellular to periplasm), no gene assigned.
- Riboflavin [extracellular] <-> Riboflavin [cytosol]. Riboflavin permease, no gene assigned.
- Folate [extracellular] <-> Folate [cytosol]. Folate Transport (Plasma Membrane), no gene assigned.
- 2 NADPH [cytosol] + O2 [cytosol] + 14 H+ [cytosol] -> 12 H+ [extracellular] + 2 H2O [extracellular] + 2 NADP [cytosol]. Light_rxn_1, no gene assigned.
- 3 ADP [cytosol] + 3 Phosphate [extracellular] + 14 H+ [extracellular] <-> 3 H2O [cytosol] + 3 ATP [cytosol] + 11 H+ [cytosol]. Light_rxn_2, no gene assigned.
- L-Tryptophan [extracellular] + H2O [extracellular] + ATP [cytosol] -> ADP [cytosol] + Phosphate [cytosol] + L-Tryptophan [cytosol] + H+ [cytosol]. Nonpolar-Amino-Acid-Transporting Atpase (EC 3.6.3.22), no gene assigned.
- 2 L-Methionine [extracellular] + 2 H+ [extracellular] <-> 2 L-Methionine [cytosol] + 2 H+ [cytosol]. Cotransport of L-methionine and H+, no gene assigned.
- Mg [extracellular] + H2O [extracellular] + ATP [cytosol] -> ADP [cytosol] + Phosphate [cytosol] + H+ [cytosol] + Mg [cytosol]. Mg2+-Importing Atpase (EC 3.6.3.2, 7.2.2.m), no gene assigned.
- Thiamin [extracellular] + H2O [extracellular] + ATP [cytosol] -> ADP [cytosol] + Phosphate [cytosol] + H+ [cytosol] + Thiamin [cytosol]. thiamine transport via ABC system (periplasm) (EC 7.6.2.p), no gene assigned.
- Pyridoxol [extracellular] <-> Pyridoxol [cytosol]. Vitamin B6 Transport (Plasma Membrane), no gene assigned.
- Sulfite [extracellular] + 3 methymenaquinol 7 [extracellular] <-> 3 methylmenaquinone 7 [cytosol] + 3 H2O [cytosol] + H2S [cytosol]. Sulfite Reductase (methylmenaquinone), no gene assigned.
- Tetrathionate [extracellular] + methymenaquinol 7 [extracellular] <-> 2 H2S2O3 [cytosol] + methylmenaquinone 7 [cytosol]. Tetrathionate Reductase, no gene assigned.
- Deoxycytidine [extracellular] <-> Deoxycytidine [cytosol]. deoxycytidine transport via diffusion (extracellular to periplasm), no gene assigned.
- L-Threonine [extracellular] + H2O [extracellular] + ATP [cytosol] -> ADP [cytosol] + Phosphate [cytosol] + H+ [cytosol] + L-Threonine [cytosol]. Atp Phosphohydrolase (Polar-Amino-Acid-Importing) (EC 3.6.3.21), no gene assigned.
- 2 L-Leucine [extracellular] + 2 H+ [extracellular] <-> 2 H+ [cytosol] + 2 L-Leucine [cytosol]. Cotransport of L-leucine and H+, no gene assigned.
- D-Fructose [extracellular] <-> D-Fructose [cytosol]. Low-affinity glucose transporter HXT1, no gene assigned.
- BIOT [extracellular] + H2O [extracellular] + ATP [cytosol] -> ADP [cytosol] + Phosphate [cytosol] + H+ [cytosol] + BIOT [cytosol]. Biotin ABC transporter, no gene assigned.
- 2 L-Phenylalanine [extracellular] + 2 H+ [extracellular] <-> 2 L-Phenylalanine [cytosol] + 2 H+ [cytosol]. Cotransport of L-phenylalanine and H+, no gene assigned.
- L-Proline [extracellular] + H2O [extracellular] + ATP [cytosol] -> ADP [cytosol] + Phosphate [cytosol] + H+ [cytosol] + L-Proline [cytosol]. Nonpolar-Amino-Acid-Transporting Atpase (EC 3.6.3.22), no gene assigned.
- 2 Cl- [extracellular] + H+ [extracellular] <-> H+ [cytosol] + 2 Cl- [cytosol]. Chloride/Proton Antiport, no gene assigned.
- Co2+ [extracellular] + H2O [extracellular] + ATP [cytosol] <-> ADP [cytosol] + Phosphate [cytosol] + H+ [cytosol] + Co2+ [cytosol]. Rxnbwi-115367.Ce, no gene assigned.
- Mn2+ [extracellular] + H2O [extracellular] + ATP [cytosol] <-> Mn2+ [cytosol] + ADP [cytosol] + Phosphate [cytosol] + H+ [cytosol]. Abc-Type Manganese Permease Complex (EC 3.6.3.35, 3.A.1.15.-, 7.2.2.c), no gene assigned.
- L-Valine [extracellular] + H2O [extracellular] + ATP [cytosol] -> ADP [cytosol] + Phosphate [cytosol] + H+ [cytosol] + L-Valine [cytosol]. Nonpolar-Amino-Acid-Transporting Atpase (EC 3.6.3.22), no gene assigned.
- H+ [extracellular] + Sulfite [extracellular] <-> H+ [cytosol] + Sulfite [cytosol]. sulfate transport exchange via proton symport, no gene assigned.
- Oxaloacetate [extracellular] + H+ [extracellular] + 2 Na+ [extracellular] <-> CO2 [cytosol] + Pyruvate [cytosol] + 2 Na+ [cytosol]. Oxaloacetate Decarboxylase (na pump), no gene assigned.
- H2O [extracellular] + ATP [cytosol] + L-Tyrosine [extracellular] -> ADP [cytosol] + Phosphate [cytosol] + H+ [cytosol] + L-Tyrosine [cytosol]. ATP phosphohydrolase (polar-amino-acid-importing) (EC 3.6.3.21), no gene assigned.
- Phosphoenolpyruvate [cytosol] + D-Fructose [extracellular] -> Pyruvate [cytosol] + D-fructose-6-phosphate [cytosol]. Fructose transport via PEP:Pyr PTS (f6p generating) (periplasm), no gene assigned.
- H2O [extracellular] + ATP [cytosol] + Ca2+ [extracellular] <-> ADP [cytosol] + Phosphate [cytosol] + Ca2+ [cytosol] + H+ [cytosol]. calcium efflux  via ABC system (EC 3.6.3.-, 3.6.3.8, 7.2.2.h), no gene assigned.
- Oxaloacetate [extracellular] + H+ [extracellular] + Citrate [extracellular] <-> Oxaloacetate [cytosol] + H+ [cytosol] + Citrate [cytosol]. JM_Cre_733, no gene assigned.
- 2 L-Alanine [extracellular] + 2 H+ [extracellular] <-> 2 L-Alanine [cytosol] + 2 H+ [cytosol]. Cotransport of L-alanine and H+, no gene assigned.
- L-Glutamate [extracellular] + L-Aspartate [extracellular] <-> L-Glutamate [cytosol] + L-Aspartate [cytosol]. aspartate-glutamate peroxisomal shuttle, no gene assigned.
- D-Glucose [extracellular] + Phosphoenolpyruvate [cytosol] -> Pyruvate [cytosol] + D-glucose-6-phosphate [cytosol]. D-Glucose Transport Via Pep:Pyr Pts, no gene assigned.
- L-Asparagine [extracellular] <-> L-Asparagine [cytosol]. Trans-Rxnbwi-115362.Ce.Maizeexp.Asn_Asn, no gene assigned.
- 2 H+ [extracellular] + 2 L-Cysteine [extracellular] <-> 2 H+ [cytosol] + 2 L-Cysteine [cytosol]. Cotransport of L-cysteine and H+, no gene assigned.
- 2 Glycine [extracellular] + 2 H+ [extracellular] <-> 2 Glycine [cytosol] + 2 H+ [cytosol]. Cotransport of L-glycine and H+, no gene assigned.
- L-Arginine [extracellular] + L-Glutamine [extracellular] <-> L-Arginine [cytosol] + L-Glutamine [cytosol]. sodium independent glutamine/arginine exchange, no gene assigned.
- L-Lysine [extracellular] + H+ [extracellular] <-> L-Lysine [cytosol] + H+ [cytosol]. L-Lysine Transport Out Via Proton Antiport Reversible, no gene assigned.
- 2 L-Serine [extracellular] + 2 H+ [extracellular] <-> 2 L-Serine [cytosol] + 2 H+ [cytosol]. Cotransport of L-serine and H+, no gene assigned.
- 2 H+ [extracellular] + 2 L-Histidine [extracellular] <-> 2 H+ [cytosol] + 2 L-Histidine [cytosol]. Cotransport of L-histidine and H+, no gene assigned.
- L-Isoleucine [extracellular] + Na+ [extracellular] <-> L-Isoleucine [cytosol] + Na+ [cytosol]. L-Isoleucine Transport In Via Sodium Symport, no gene assigned.

Subsystem: Transport